Oxidative phosphorylation - Gordonia sp. NB41Y
KEGG pathway gon00190
Organism: Gordonia sp. NB41Y (Prokaryotes > Bacteria > Actinomycetota > Gordonia)
Projected from a reference pathway through KEGG orthologs, so not all of it need apply to this organism.
Only part of this genome's gene assignments is listed here.
Class: Metabolism > Energy metabolism

Reactions:
Succinate + Quinone => Fumarate + Hydroquinone. Quinone + Succinate <=> Hydroquinone + Fumarate (R02164, EC 1.3.5.1). Catalysed by succinate dehydrogenase flavoprotein subunit: sdhA (Q9K23_04630).
Ubiquinone + NADH + H+ => Ubiquinol + NAD+. Ubiquinone + NADH + H+ + 4 H+ <=> Ubiquinol + NAD+ + 4 H+ (R11945, EC 7.1.1.2). Catalysed by NADH-quinone oxidoreductase subunit H: nuoH (Q9K23_10805); NADH-quinone oxidoreductase subunit L: nuoL (Q9K23_10825); NADH-quinone oxidoreductase subunit N: nuoN (Q9K23_10835).

Other genes on the map:
atpA (Q9K23_03880): F-type H+/Na+-transporting ATPase subunit alpha [K02111; EC 7.1.2.2, 7.2.2.1]
atpD (Q9K23_03870): F-type H+/Na+-transporting ATPase subunit beta [K02112; EC 7.1.2.2, 7.2.2.1]
ctaD (Q9K23_21465): cytochrome c oxidase subunit I [K02274; EC 7.1.1.9]
ppk2 (Q9K23_08725): polyphosphate kinase [K22468; EC 2.7.4.34]
ppk2 (Q9K23_24600): polyphosphate kinase [K22468; EC 2.7.4.34]

Modules complete in this genome:
Succinate dehydrogenase, prokaryotes (M00149)
Cytochrome c oxidase, prokaryotes (M00155)
F-type ATPase, prokaryotes and chloroplasts (M00157)
